Nucleotide excision repair - Paenarthrobacter sp. NyZ202
KEGG pathway pany03420
Organism: Paenarthrobacter sp. NyZ202 (Prokaryotes > Bacteria > Actinomycetota > Paenarthrobacter)
The steps and any description are KEGG's general ones. This genome's genes are matched to them by orthology.
Only part of this genome's gene assignments is listed here.
Class: Genetic Information Processing > Replication and repair

Nucleotide excision repair (NER) is a mechanism to recognize and repair bulky DNA damage caused by compounds, environmental carcinogens, and exposure to UV-light. In humans hereditary defects in the NER pathway are linked to at least three diseases: xeroderma pigmentosum (XP), Cockayne syndrome (CS), and trichothiodystrophy (TTD). The repair of damaged DNA involves at least 30 polypeptides within two different sub-pathways of NER known as transcription-coupled repair (TCR-NER) and global genome repair (GGR-NER). TCR refers to the expedited repair of lesions located in the actively transcribed strand of genes by RNA polymerase II (RNAP II). In GGR-NER the first step of damage recognition involves XPC-hHR23B complex together with XPE complex (in prokaryotes, uvrAB complex). The following steps of GGR-NER and TCR-NER are similar.

Genes:
* ligA (ACPFL9_07120): DNA ligase (NAD+) [K01972; EC 6.5.1.2]
* polA (ACPFL9_10700): DNA polymerase I [K02335; EC 2.7.7.7]
* uvrB (ACPFL9_10725): excinuclease ABC subunit B [K03702]
* mfd (ACPFL9_06760): transcription-repair coupling factor (superfamily II helicase) [K03723; EC 5.6.2.4]
